L-tyrosine biosynthesis III in an organism or community that the file does not name
Subsystem of GCA_025147485.1 (dienerlab/2026_strain_course), a genome-scale metabolic model of an organism or community that the file does not name. It holds 3 reactions and 3 genes.

- Chorismate -> Prephenate in the cytosol. Chorismate pyruvatemutase (EC 5.4.99.5), encoded by CP102263_1_155. KEGG R01715; MetaNetX MNXR96708.
- Oxaloacetate + Pretyrosine <-> L-Aspartate + Prephenate in the cytosol. L-arogenate:2-oxoglutarate aminotransferase (EC 2.6.1.1, 2.6.1.57, 2.6.1.27), encoded by CP102263_1_2153 or CP102263_1_382. KEGG R01731; MetaNetX MNXR107146.
- 2-Oxoglutarate + Pretyrosine <-> L-Glutamate + Prephenate in the cytosol. L-arogenate:2-oxoglutarate aminotransferase (EC 2.6.1.79), encoded by CP102263_1_382. KEGG R07276; MetaNetX MNXR110959.